Pathway: Fatty acid biosynthesis - Caldicellulosiruptor acetigenus I77R1B
KEGG pathway cki00061
Organism: Caldicellulosiruptor acetigenus I77R1B (Prokaryotes > Bacteria > other Bacillota > Caldicellulosiruptor)
The steps and any description are KEGG's general ones. This genome's genes are matched to them by orthology.
Class: Metabolism > Lipid metabolism

Fatty acid biosynthesis, initiation (module M00082, partly present)
(1) Acetyl-CoA <=> Malonyl-CoA. Reaction R00742. No gene is listed for this step.
(2) Malonyl-CoA => Malonyl-[acyl-carrier protein]. Malonyl-CoA + Acyl-carrier protein <=> CoA + Malonyl-[acyl-carrier protein] (R01626, EC 2.3.1.39). Catalysed by [acyl-carrier-protein] S-malonyltransferase: Calkr_1138.
(3) From the substrate of step 1: Acetyl-CoA => Acetyl-[acyl-carrier protein]. Reaction R01624. No gene is listed for this step.
(4) Acetyl-[acyl-carrier protein] + Malonyl-[acyl-carrier protein] => Acetoacetyl-[acp]. Acetyl-[acyl-carrier protein] + Malonyl-[acyl-carrier protein] <=> Acetoacetyl-[acp] + CO2 + Acyl-carrier protein (R04355, EC 2.3.1.179). Catalysed by 3-oxoacyl-[acyl-carrier-protein] synthase II: Calkr_1141.
  Alternative to steps 3-4: Acetyl-CoA + Malonyl-[acyl-carrier protein] => Acetoacetyl-[acp]. Acetyl-CoA + Malonyl-[acyl-carrier protein] <=> Acetoacetyl-[acp] + CoA + CO2 (R10707, EC 2.3.1.180). Catalysed by 3-oxoacyl-[acyl-carrier-protein] synthase III: Calkr_1137.

Further reactions
  Acetoacetyl-[acp] <=> (3R)-3-Hydroxybutanoyl-[acyl-carrier protein]. (3R)-3-Hydroxybutanoyl-[acyl-carrier protein] + NADP+ <=> Acetoacetyl-[acp] + NADPH + H+ (R04533, EC 1.1.1.100). Catalysed by 3-oxoacyl-[acyl-carrier protein] reductase: Calkr_1139.
  (3R)-3-Hydroxybutanoyl-[acyl-carrier protein] <=> But-2-enoyl-[acyl-carrier protein]. (3R)-3-Hydroxybutanoyl-[acyl-carrier protein] <=> But-2-enoyl-[acyl-carrier protein] + H2O (R04428, EC 4.2.1.59). Catalysed by 3-hydroxyacyl-[acyl-carrier-protein] dehydratase: Calkr_0518.
  Butyryl-[acp] + Malonyl-[acyl-carrier protein] => 3-Oxohexanoyl-[acp]. Butyryl-[acp] + Malonyl-[acyl-carrier protein] <=> 3-Oxohexanoyl-[acp] + CO2 + Acyl-carrier protein (R04952, EC 2.3.1.179). Catalysed by 3-oxoacyl-[acyl-carrier-protein] synthase II: Calkr_1141.
  3-Oxohexanoyl-[acp] <=> (3R)-3-Hydroxyhexanoyl-[acyl-carrier protein]. (3R)-3-Hydroxyhexanoyl-[acyl-carrier protein] + NADP+ <=> 3-Oxohexanoyl-[acp] + NADPH + H+ (R04953, EC 1.1.1.100). Catalysed by 3-oxoacyl-[acyl-carrier protein] reductase: Calkr_1139.
  (3R)-3-Hydroxyhexanoyl-[acyl-carrier protein] <=> trans-Hex-2-enoyl-[acp]. (3R)-3-Hydroxyhexanoyl-[acyl-carrier protein] <=> trans-Hex-2-enoyl-[acp] + H2O (R04954, EC 4.2.1.59). Catalysed by 3-hydroxyacyl-[acyl-carrier-protein] dehydratase: Calkr_0518.
  Hexanoyl-[acp] + Malonyl-[acyl-carrier protein] => 3-Oxooctanoyl-[acp]. Hexanoyl-[acp] + Malonyl-[acyl-carrier protein] <=> 3-Oxooctanoyl-[acp] + CO2 + Acyl-carrier protein (R04957, EC 2.3.1.179). Catalysed by 3-oxoacyl-[acyl-carrier-protein] synthase II: Calkr_1141.
  3-Oxooctanoyl-[acp] <=> (3R)-3-Hydroxyoctanoyl-[acyl-carrier protein]. (3R)-3-Hydroxyoctanoyl-[acyl-carrier protein] + NADP+ <=> 3-Oxooctanoyl-[acp] + NADPH + H+ (R04536, EC 1.1.1.100). Catalysed by 3-oxoacyl-[acyl-carrier protein] reductase: Calkr_1139.
  (3R)-3-Hydroxyoctanoyl-[acyl-carrier protein] <=> trans-Oct-2-enoyl-[acp]. (3R)-3-Hydroxyoctanoyl-[acyl-carrier protein] <=> trans-Oct-2-enoyl-[acp] + H2O (R04537, EC 4.2.1.59). Catalysed by 3-hydroxyacyl-[acyl-carrier-protein] dehydratase: Calkr_0518.
  Octanoyl-[acp] + Malonyl-[acyl-carrier protein] => 3-Oxodecanoyl-[acp]. Octanoyl-[acp] + Malonyl-[acyl-carrier protein] <=> 3-Oxodecanoyl-[acp] + CO2 + Acyl-carrier protein (R04960, EC 2.3.1.179). Catalysed by 3-oxoacyl-[acyl-carrier-protein] synthase II: Calkr_1141.
  3-Oxodecanoyl-[acp] <=> (3R)-3-Hydroxydecanoyl-[acyl-carrier protein]. (3R)-3-Hydroxydecanoyl-[acyl-carrier protein] + NADP+ <=> 3-Oxodecanoyl-[acp] + NADPH (R04534, EC 1.1.1.100). Catalysed by 3-oxoacyl-[acyl-carrier protein] reductase: Calkr_1139.
  (3R)-3-Hydroxydecanoyl-[acyl-carrier protein] <=> trans-Dec-2-enoyl-[acp]. (3R)-3-Hydroxydecanoyl-[acyl-carrier protein] <=> trans-Dec-2-enoyl-[acp] + H2O (R04535, EC 4.2.1.59). Catalysed by 3-hydroxyacyl-[acyl-carrier-protein] dehydratase: Calkr_0518.
  Decanoyl-[acp] + Malonyl-[acyl-carrier protein] => 3-Oxododecanoyl-[acp]. Decanoyl-[acp] + Malonyl-[acyl-carrier protein] <=> 3-Oxododecanoyl-[acp] + CO2 + Acyl-carrier protein (R04963, EC 2.3.1.179). Catalysed by 3-oxoacyl-[acyl-carrier-protein] synthase II: Calkr_1141.
  3-Oxododecanoyl-[acp] <=> (3R)-3-Hydroxydodecanoyl-[acyl-carrier protein]. (3R)-3-Hydroxydodecanoyl-[acyl-carrier protein] + NADP+ <=> 3-Oxododecanoyl-[acp] + NADPH + H+ (R04964, EC 1.1.1.100). Catalysed by 3-oxoacyl-[acyl-carrier protein] reductase: Calkr_1139.
  (3R)-3-Hydroxydodecanoyl-[acyl-carrier protein] <=> trans-Dodec-2-enoyl-[acp]. (3R)-3-Hydroxydodecanoyl-[acyl-carrier protein] <=> trans-Dodec-2-enoyl-[acp] + H2O (R04965, EC 4.2.1.59). Catalysed by 3-hydroxyacyl-[acyl-carrier-protein] dehydratase: Calkr_0518.
  Dodecanoyl-[acyl-carrier protein] + Malonyl-[acyl-carrier protein] => 3-Oxotetradecanoyl-[acp]. Dodecanoyl-[acyl-carrier protein] + Malonyl-[acyl-carrier protein] <=> 3-Oxotetradecanoyl-[acp] + CO2 + Acyl-carrier protein (R04726, EC 2.3.1.179). Catalysed by 3-oxoacyl-[acyl-carrier-protein] synthase II: Calkr_1141.
  3-Oxotetradecanoyl-[acp] <=> (3R)-3-Hydroxytetradecanoyl-[acyl-carrier protein]. (3R)-3-Hydroxytetradecanoyl-[acyl-carrier protein] + NADP+ <=> 3-Oxotetradecanoyl-[acp] + NADPH + H+ (R04566, EC 1.1.1.100). Catalysed by 3-oxoacyl-[acyl-carrier protein] reductase: Calkr_1139.
  (3R)-3-Hydroxytetradecanoyl-[acyl-carrier protein] <=> trans-Tetradec-2-enoyl-[acp]. (3R)-3-Hydroxytetradecanoyl-[acyl-carrier protein] <=> trans-Tetradec-2-enoyl-[acp] + H2O (R04568, EC 4.2.1.59). Catalysed by 3-hydroxyacyl-[acyl-carrier-protein] dehydratase: Calkr_0518.
  Tetradecanoyl-[acp] + Malonyl-[acyl-carrier protein] => 3-Oxohexadecanoyl-[acp]. Tetradecanoyl-[acp] + Malonyl-[acyl-carrier protein] <=> 3-Oxohexadecanoyl-[acp] + CO2 + Acyl-carrier protein (R04968, EC 2.3.1.179). Catalysed by 3-oxoacyl-[acyl-carrier-protein] synthase II: Calkr_1141.
  3-Oxohexadecanoyl-[acp] <=> (3R)-3-Hydroxypalmitoyl-[acyl-carrier protein]. (3R)-3-Hydroxypalmitoyl-[acyl-carrier protein] + NADP+ <=> 3-Oxohexadecanoyl-[acp] + NADPH + H+ (R04543, EC 1.1.1.100). Catalysed by 3-oxoacyl-[acyl-carrier protein] reductase: Calkr_1139.
  (3R)-3-Hydroxypalmitoyl-[acyl-carrier protein] <=> trans-Hexadec-2-enoyl-[acp]. (3R)-3-Hydroxypalmitoyl-[acyl-carrier protein] <=> trans-Hexadec-2-enoyl-[acp] + H2O (R04544, EC 4.2.1.59). Catalysed by 3-hydroxyacyl-[acyl-carrier-protein] dehydratase: Calkr_0518.
  Acyl-[acyl-carrier protein] + Malonyl-[acyl-carrier protein] => 3-Oxoacyl-[acyl-carrier protein]. Acyl-[acyl-carrier protein] + Malonyl-[acyl-carrier protein] <=> 3-Oxoacyl-[acyl-carrier protein] + CO2 + Acyl-carrier protein (R02768, EC 2.3.1.179). Catalysed by 3-oxoacyl-[acyl-carrier-protein] synthase II: Calkr_1141.
  3-Oxoacyl-[acyl-carrier protein] <=> (3R)-3-Hydroxyacyl-[acyl-carrier protein]. (3R)-3-Hydroxyacyl-[acyl-carrier protein] + NADP+ <=> 3-Oxoacyl-[acyl-carrier protein] + NADPH + H+ (R02767, EC 1.1.1.100). Catalysed by 3-oxoacyl-[acyl-carrier protein] reductase: Calkr_1139.
  (3R)-3-Hydroxyacyl-[acyl-carrier protein] <=> trans-2,3-Dehydroacyl-[acyl-carrier protein]. (3R)-3-Hydroxyacyl-[acyl-carrier protein] <=> trans-2,3-Dehydroacyl-[acyl-carrier protein] + H2O (R10208, EC 4.2.1.59). Catalysed by 3-hydroxyacyl-[acyl-carrier-protein] dehydratase: Calkr_0518.
  Hexadecanoyl-[acp] + Malonyl-[acyl-carrier protein] => 3-Oxostearoyl-[acp]. Hexadecanoyl-[acp] + Malonyl-[acyl-carrier protein] <=> 3-Oxostearoyl-[acp] + Acyl-carrier protein + CO2 (R07762, EC 2.3.1.179). Catalysed by 3-oxoacyl-[acyl-carrier-protein] synthase II: Calkr_1141.
  3-Oxostearoyl-[acp] <=> (3R)-3-Hydroxyoctadecanoyl-[acyl-carrier protein]. 3-Oxostearoyl-[acp] + NADPH + H+ <=> (3R)-3-Hydroxyoctadecanoyl-[acyl-carrier protein] + NADP+ (R07763, EC 1.1.1.100). Catalysed by 3-oxoacyl-[acyl-carrier protein] reductase: Calkr_1139.
  (3R)-3-Hydroxyoctadecanoyl-[acyl-carrier protein] <=> (2E)-Octadecenoyl-[acp]. (3R)-3-Hydroxyoctadecanoyl-[acyl-carrier protein] <=> (2E)-Octadecenoyl-[acp] + H2O (R07764, EC 2.3.1.-, 4.2.1.-). Catalysed by 3-hydroxyacyl-[acyl-carrier-protein] dehydratase: Calkr_0518.

Other genes on the map
  Calkr_1140: acyl carrier protein [K02078]
